Chloroalkane and chloroalkene degradation in Lacticaseibacillus paracasei
Subsystem of Lactobacillus paracasei strain 1316.rep2_LPAR (Tjmoutinho/Lactobacillus), a genome-scale metabolic model of Lacticaseibacillus paracasei. It holds 3 reactions and 3 genes.
The model file names no subsystems; reactions are grouped by the subsystem or pathway that their identifiers have in BiGG, VMH, KEGG or MetaCyc, so a group may be only a fragment of its pathway.

reaction | equation | compartment | EC | gene rule | PMID
trans-3-Chloro-2-propene-1-ol:NAD+ oxidoreductase | NAD + trans-3-Chloro-2-propene-1-ol ⇌ NADH + H+ + 3-Chloroallyl aldehyde | cytosol | 1.1.1.1 | 1597_._18_._peg_._1327 or 1597_._18_._peg_._957 | -
cis-3-Chloro-2-propene-1-ol:NAD+ oxidoreductase | NAD + cis-3-Chloro-2-propene-1-ol ⇌ NADH + H+ + cis-3-Chloroallyl aldehyde | cytosol | 1.1.1.1 | 1597_._18_._peg_._1327 or 1597_._18_._peg_._957 | -
dichloromethane chloride-lyase (adding H2O; chloride-hydrolysing; formaldehyde-forming) | H2O + Dichloromethane ⇌ Formaldehyde + 2 H+ + 2 Cl- | cytosol | 4.5.1.3 | 1597_._18_._peg_._702 | -